Phosphatidylcholine Biosynthesis PC(22:1(13Z)/22:5(7Z,10Z,13Z,16Z,19Z)) (SMP0014849, PW015720)

Organism: Homo sapiens
Category: Metabolite Pathway / Metabolic

Description:
Phosphatidylcholines (PC) are a class of phospholipids that incorporate a phosphocholine headgroup into a diacylglycerol backbone. They are the most abundant phospholipid in eukaryotic cell membranes and has both structural and signalling roles. In eukaryotes, there exist two phosphatidylcholine biosynthesis pathways: the Kennedy pathway and the methylation pathway. The Kennedy pathway begins with the direct phosphorylation of free choline into phosphocholine followed by conversion into CDP-choline and subsequently phosphatidylcholine. It is the major synthesis route in animals. The methylation pathway involves the 3 successive methylations of phosphatidylethanolamine to form phosphatidylcholine. The first reaction of the Kennedy pathway involves the cytosol-localized enzyme choline/ethanolamine kinase catalyzing the conversion of choline into phosphocholine. Second, choline-phosphate cytidylyltransferase, localized to the endoplasmic reticulum membrane, catalyzes the conversion of phosphocholine to CDP-choline. Last, choline/ethanolaminephosphotransferase catalyzes phosphatidylcholine biosynthesis from CDP-choline. It requires either magnesium or manganese ions as cofactors. A parallel Kennedy pathway forms phosphatidylethanolamine from ethanolamine - the only difference being a different enzyme, ethanolamine-phosphate cytidylyltransferase, catalyzing the second step. Phosphatidylethanolamine is also synthesized from phosphatidylserine in the mitochondrial membrane by phosphatidylserine decarboxylase. Phosphatidylethanolamine funnels into the methylation pathway in which phosphatidylethanolamine N-methyltransferase (PEMT) then catalyzes three sequential N-methylation steps to convert phosphatidylethanolamine to phosphatidylcholine. PEMT uses S-adenosyl-L-methionine as a methyl donor.

Proteins:
Phosphatidylethanolamine N-methyltransferase (PEMT, Q9UBM1); Phosphatidylserine decarboxylase proenzyme (PISD, Q9UG56); Ethanolamine-phosphate cytidylyltransferase (PCYT2, Q99447); Choline/ethanolaminephosphotransferase 1 (CEPT1, Q9Y6K0); Choline kinase alpha (CHKA, P35790); Choline-phosphate cytidylyltransferase A (PCYT1A, P49585)

Metabolites:
Adenosine diphosphate; Adenosine triphosphate; CDP-Choline; CDP-Ethanolamine; Carbon dioxide; Choline; Cytidine monophosphate; Cytidine triphosphate; DG(22:1(13Z)/22:5(7Z,10Z,13Z,16Z,19Z)/0:0); Ethanolamine; Hydrogen Ion; O-Phosphoethanolamine; PC(22:1(13Z)/22:5(7Z,10Z,13Z,16Z,19Z)); PE(22:1(13Z)/22:5(7Z,10Z,13Z,16Z,19Z)); PE-NMe(22:1(13Z)/22:5(7Z,10Z,13Z,16Z,19Z)); PE-NMe2(22:1(13Z)/22:5(7Z,10Z,13Z,16Z,19Z)); PS(22:1(13Z)/22:5(7Z,10Z,13Z,16Z,19Z)); Phosphorylcholine; Pyrophosphate; S-Adenosylhomocysteine; S-Adenosylmethionine

Steps:
1. PS(22:1(13Z)/22:5(7Z,10Z,13Z,16Z,19Z)) => PE(22:1(13Z)/22:5(7Z,10Z,13Z,16Z,19Z)) + Carbon dioxide; catalysed by Phosphatidylserine decarboxylase proenzyme (PISD)
2. PE(22:1(13Z)/22:5(7Z,10Z,13Z,16Z,19Z)) + S-Adenosylmethionine => S-Adenosylhomocysteine + PE-NMe(22:1(13Z)/22:5(7Z,10Z,13Z,16Z,19Z)); catalysed by Phosphatidylethanolamine N-methyltransferase (PEMT)
3. PE-NMe(22:1(13Z)/22:5(7Z,10Z,13Z,16Z,19Z)) + S-Adenosylmethionine => PE-NMe2(22:1(13Z)/22:5(7Z,10Z,13Z,16Z,19Z)) + S-Adenosylhomocysteine; catalysed by Phosphatidylethanolamine N-methyltransferase (PEMT); EC 2.1.1.71
4. PE-NMe2(22:1(13Z)/22:5(7Z,10Z,13Z,16Z,19Z)) + S-Adenosylmethionine => PC(22:1(13Z)/22:5(7Z,10Z,13Z,16Z,19Z)) + S-Adenosylhomocysteine; catalysed by Phosphatidylethanolamine N-methyltransferase (PEMT); EC 2.1.1.71
5. Ethanolamine + Adenosine triphosphate => Adenosine diphosphate + Hydrogen Ion + O-Phosphoethanolamine; catalysed by Choline kinase alpha (CHKA); EC 2.7.1.82
6. Cytidine triphosphate + O-Phosphoethanolamine => CDP-Ethanolamine + Pyrophosphate; catalysed by Ethanolamine-phosphate cytidylyltransferase (PCYT2); EC 2.7.7.14
7. CDP-Ethanolamine + DG(22:1(13Z)/22:5(7Z,10Z,13Z,16Z,19Z)/0:0) => Cytidine monophosphate + PE(22:1(13Z)/22:5(7Z,10Z,13Z,16Z,19Z)); catalysed by Choline/ethanolaminephosphotransferase 1 (CEPT1)
8. Choline + Adenosine triphosphate => Adenosine diphosphate + Phosphorylcholine; catalysed by Choline kinase alpha (CHKA)
9. Cytidine triphosphate + Phosphorylcholine => CDP-Choline + Pyrophosphate; catalysed by Choline-phosphate cytidylyltransferase A (PCYT1A); EC 2.7.7.15
10. DG(22:1(13Z)/22:5(7Z,10Z,13Z,16Z,19Z)/0:0) + CDP-Choline => Cytidine monophosphate + PC(22:1(13Z)/22:5(7Z,10Z,13Z,16Z,19Z)) + Hydrogen Ion; catalysed by Choline/ethanolaminephosphotransferase 1 (CEPT1)

References:
PMID 19915674, PMID 22791820, PMID 10893425, PMID 24387990, PMID 24387991, PMID 7918629, PMID 9083101, PMID 14702039